Riboflavin metabolism in an organism or community that the file does not name
Subsystem of KEGGMatrix (TheMEMOLab/SalmonMicrobialGenomeAtlas_SMGA), a genome-scale metabolic model of an organism or community that the file does not name. It holds 21 reactions.
The model file names no subsystems; reactions are grouped by the subsystem or pathway that their identifiers have in BiGG, VMH, KEGG or MetaCyc, so a group may be only a fragment of its pathway.

reaction | equation | compartment | EC | gene rule | PMID
FAD nucleotidohydrolase | H2O + FAD ⇌ FMN C17H19N4O9P + AMP C10H12N5O7P | cytosol | - | - | -
ATP:FMN adenylyltransferase | ATP C10H12N5O13P3 + FMN C17H19N4O9P ⇌ Diphosphate + FAD | cytosol | - | - | -
Riboflavin-5-phosphate phosphohydrolase (acid optimum) | H2O + FMN C17H19N4O9P ⇌ Phosphate + Riboflavin C17H20N4O6 | cytosol | - | - | -
6,7-Dimethyl-8-(1-D-ribityl)lumazine:6,7-dimethyl-8-(1-D-ribityl) | 2 dmlz ⇌ Riboflavin C17H20N4O6 + 4-(1-D-Ribitylamino)-5-aminouracil | cytosol | - | - | -
6,7-Dimethyl-8-(1-D-ribityl)lumazine:6,7-dimethyl-8-(1-D-ribityl) | 4-(1-D-Ribitylamino)-5-aminouracil + db4p ⇌ 2 H2O + Phosphate + dmlz | cytosol | - | - | -
rxn03081 | dmlz + Chinone ⇌ hqn + 7-Hydroxy-6-methyl-8-ribityl lumazine | cytosol | - | - | -
Hydroquinone:oxygen oxidoreductase | O2 + 2 hqn ⇌ 2 H2O + 2 Chinone | cytosol | - | - | -
pyrimidine phosphatase | H2O + 5-Amino-6-(5'-phosphoribitylamino)uracil ⇌ Phosphate + 4-(1-D-Ribitylamino)-5-aminouracil | cytosol | - | - | -
ATP:riboflavin 5'-phosphotransferase | ATP C10H12N5O13P3 + Riboflavin C17H20N4O6 ⇌ ADP C10H12N5O10P2 + FMN C17H19N4O9P | cytosol | - | - | -
CTP:riboflavin 5'-phosphotransferase | Riboflavin C17H20N4O6 + CTP C9H12N3O14P3 ⇌ FMN C17H19N4O9P + CDP C9H12N3O11P2 | cytosol | - | - | -
Riboflavin hydrolase | H2O + Riboflavin C17H20N4O6 ⇌ Ribitol + Lumichrome | cytosol | - | - | -
GTP 7,8-8,9-dihydrolase (pyrophosphate-forming) | 3 H2O + GTP C10H12N5O14P3 ⇌ Diphosphate + for + 2,5-Diamino-6-(ribosylamino)-4-(3H)-pyrimidinone 5'-phosphate | cytosol | - | - | -
2,5-Diamino-6-hydroxy-4-(5-phosphoribosylamino)-pyrimidine | H2O + 2,5-Diamino-6-(ribosylamino)-4-(3H)-pyrimidinone 5'-phosphate ⇌ NH3 + 5-Amino-6-(5'-phosphoribosylamino)uracil | cytosol | - | - | -
5-amino-6-(5-phosphoribitylamino)uracil:NADP+ 1'-oxidoreductase | NADP+ + 5-Amino-6-(5'-phosphoribitylamino)uracil ⇌ H+ + NADPH + 5-Amino-6-(5'-phosphoribosylamino)uracil | cytosol | - | - | -
2-amino-5-formylamino-6-(5-phospho-D-ribosylamino)pyrimidin-4(3H)-one amidohydrolase | H2O + 2-Amino-5-formylamino-6-(5-phosphoribosylamino)pyrimidin-4(3H)-one ⇌ for + 2,5-Diamino-6-(ribosylamino)-4-(3H)-pyrimidinone 5'-phosphate | cytosol | - | - | -
2,5-diamino-6-ribosylamino-4(3H)-pyrimidinone 5'-phosphate reductase | H+ + NADH + 2,5-Diamino-6-(ribosylamino)-4-(3H)-pyrimidinone 5'-phosphate ⇌ NAD+ + 2,5-diamino-6-ribitylamino-4(3H)-pyrimidinone 5'-phosphate | cytosol | - | - | -
2,5-diamino-6-ribosylamino-4(3H)-pyrimidinone 5'-phosphate reductase (nadph) | H+ + NADPH + 2,5-Diamino-6-(ribosylamino)-4-(3H)-pyrimidinone 5'-phosphate ⇌ NADP+ + 2,5-diamino-6-ribitylamino-4(3H)-pyrimidinone 5'-phosphate | cytosol | - | - | -
2,5-diamino-6-ribitylamino-4(3H)-pyrimidinone 5'-phosphate deaminase | H2O + 2,5-diamino-6-ribitylamino-4(3H)-pyrimidinone 5'-phosphate ⇌ NH3 + 5-Amino-6-(5'-phosphoribitylamino)uracil | cytosol | - | - | -
3,4-Dihydroxy-2-butanone 4-phosphate synthase | ru5p-D ⇌ for + db4p | cytosol | - | - | -
GTP 8,9-hydrolase (phosphate-forming) | 3 H2O + GTP C10H12N5O14P3 ⇌ 2 Phosphate + 2-Amino-5-formylamino-6-(5-phosphoribosylamino)pyrimidin-4(3H)-one | cytosol | - | - | -
R09083 | O2 + Reduced FMN ⇌ H2O + e4p + 5,6-Dimethylbenzimidazole | cytosol | - | - | -